Thiamine metabolism in Yersinia kristensenii ATCC 33638
Subsystem of AGORA 1.03 Yersinia kristensenii ATCC 33638, a genome-scale metabolic model of Yersinia kristensenii ATCC 33638. It holds 10 reactions and 9 genes.

1. 4-amino-5-hydroxymethyl-2-methylpyrimidine synthetase (AHMMPS)
   5-amino-1-(5-phospho-D-ribosyl)imidazole + H2O => 4-Amino-5-hydroxymethyl-2-methylpyrimidine + glycolaldehyde + 0.5 O2 + phosphate  (cytosol)
   Genes: g.2094.peg.3754

2. hydroxymethylpyrimidine kinase (ATP) (HMPK1), EC 2.7.1.49
   4-Amino-5-hydroxymethyl-2-methylpyrimidine + ATP => 4-Amino-2-methyl-5-phosphomethylpyrimidine + ADP + H+  (cytosol)
   Genes: 527012.3.peg.2633

3. phosphomethylpyrimidine kinase (PMPK), EC 2.7.4.7
   4-Amino-2-methyl-5-phosphomethylpyrimidine + ATP => 2-Methyl-4-amino-5-hydroxymethylpyrimidine diphosphate + ADP  (cytosol)
   Genes: 527012.3.peg.2633

4. thiamine-phosphate diphosphorylase (TMPPP), EC 2.5.1.3
   2-Methyl-4-amino-5-hydroxymethylpyrimidine diphosphate + 4-Methyl-5-(2-phosphoethyl)-thiazole + H+ => Diphosphate + Thiamin monophosphate  (cytosol)
   Genes: 527012.3.peg.4454

5. thiamine-phosphate kinase (TMPK), EC 2.7.4.16
   ATP + Thiamin monophosphate => ADP + Thiamine diphosphate  (cytosol)
   Genes: g.2094.peg.3129

6. 4-amino-2-methyl-5-phosphomethylpyrimidine synthetase (AMPMS2)
   5-amino-1-(5-phospho-D-ribosyl)imidazole + H2O + NAD+ => 4-Amino-2-methyl-5-phosphomethylpyrimidine + 2 Formate + 3 H+ + NADH  (cytosol)
   Genes: 527012.3.peg.4455

7. thiazole phosphate synthesis (THZPSN)
   ATP + L-cysteine + 1-deoxy-D-xylulose 5-phosphate + L-tyrosine => 4-Hydroxy-benzyl alcohol + 4-Methyl-5-(2-phosphoethyl)-thiazole + L-alanine + AMP + CO2 + H2O + H+ + Diphosphate  (cytosol)
   Genes: 527012.3.peg.4451

8. thiamine kinase (TMK), EC 2.7.1.89
   ATP + Thiamin => ADP + H+ + Thiamin monophosphate  (cytosol)
   Genes: g.2094.peg.153

9. thiaminase (TMN), EC 3.5.99.2
   H2O + Thiamin => 4-Amino-5-hydroxymethyl-2-methylpyrimidine + 4-Methyl-5-(2-hydroxyethyl)-thiazole + H+  (cytosol)
   Genes: g.2094.peg.1337

10. hydroxyethylthiazole kinase (HETZK), EC 2.7.1.50
   4-Methyl-5-(2-hydroxyethyl)-thiazole + ATP => 4-Methyl-5-(2-phosphoethyl)-thiazole + ADP + H+  (cytosol)
   Genes: g.2094.peg.359